Zeatin biosynthesis in Bacillus cereus K 5975c
Subsystem of AGORA2 Bacillus cereus K 5975c, a genome-scale metabolic model of Bacillus cereus K 5975c, version 2.01. It holds 4 reactions and 5 genes.

- ATP + Dimethylallyl diphosphate + H+ <-> Isopentenyladenosine-5-triphosphate + Diphosphate in the cytosol. 2-Isopentenyl-diphosphate:ATP delta2-isopentenyltransferase, encoded by WP_002084136.1 or IGY_RS00040.
- O-Acetyl-L-serine + trans-Zeatin <-> Acetate + H+ + Lupinate in the cytosol. O-Acetyl-L-serine acetate-lyase (adding N6-substituted adenine), encoded by WP_000819174.1 or WP_000168213.1.
- ADP + Dimethylallyl diphosphate + H+ <-> Isopnetenyladenosine-5-diphosphate + Diphosphate in the cytosol. 2-Isopentenyl-diphosphate:ADP delta2-isopentenyltransferase, encoded by WP_002084136.1 or IGY_RS00040.
- 2-[(2R,5Z)-2-Carboxy-4-methylthiazol-5(2H)-ylidene]ethyl phosphate <-> 4-Methyl-5-[2-(phosphonooxy)ethyl]-1,3-thiazole-2-carboxylate in the cytosol. Thiazole tautomerase (TenI), encoded by 1053217.3.4892_3.peg.

Genes: WP_002084136.1, IGY_RS00040, WP_000819174.1, WP_000168213.1, 1053217.3.4892_3.peg